One subsystem of output (mishakula-group/BioEMMA_article), a genome-scale metabolic model of an organism or community that the file does not name: 7 reactions and 2 genes.

1. 7,8-dihydropteroate:L-glutamate ligase (ADP-forming), EC 6.3.2.12
   ATP + L-Glutamate + Dihydropteroate → Phosphate + H+ + ADP + Dihydrofolate  (cytosol)
   Genes: BJKHBEAE_00989

2. Tetrahydrofolate:L-glutamate gamma-ligase (ADP-forming), EC 6.3.2.17
   ATP + L-Glutamate + Tetrahydrofolate → Phosphate + H+ + ADP + THF-L-glutamate  (cytosol)
   Genes: BJKHBEAE_00989

3. Formate:tetrahydrofolate ligase (ADP-forming), EC 6.3.4.3
   ATP + Formate + Tetrahydrofolate → Phosphate + ADP + 10-Formyltetrahydrofolate  (cytosol)

4. 10-Formyltetrahydrofolate:L-glutamate ligase (ADP-forming), EC 6.3.2.12
   ATP + L-Glutamate + 10-Formyltetrahydrofolate → Phosphate + H+ + ADP + 10-Formyl-THF-L-glutamate  (cytosol)
   Genes: BJKHBEAE_00989

5. 10-Formyltetrahydrofolyl L-glutamate:L-glutamate gamma-ligase (ADP-forming), EC 6.3.2.17
   ATP + L-Glutamate + 10-Formyl-THF-L-glutamate → Phosphate + H+ + ADP + 10-Formyl-THF-polyglutamate  (cytosol)
   Genes: BJKHBEAE_00989

6. 5,10-Methylenetetrahydrofolate:glycine hydroxymethyltransferase, EC 2.1.2.1
   H2O + Glycine + 5-10-Methylenetetrahydrofolate ⇌ L-Serine + Tetrahydrofolate  (cytosol)
   Genes: BJKHBEAE_01153

7. 5,10-methylenetetrahydromethanopterin:glycine hydroxymethyltransferase, EC 2.1.2.1
   L-Serine + H4MPT → H2O + Glycine + 5,10-Methylenetetrahydromethanopterin  (cytosol)
   Genes: BJKHBEAE_01153

Genes: BJKHBEAE_00989, BJKHBEAE_01153

Subsystem: folate polyglutamylation